Carbon metabolism - Marivirga tractuosa
KEGG pathway mtt01200
Organism: Marivirga tractuosa (Prokaryotes > Bacteria > Bacteroidota > Marivirga)
Projected from a reference pathway through KEGG orthologs, so not all of it need apply to this organism.
Class: Pathway map

Glycolysis (Embden-Meyerhof pathway), glucose => pyruvate (module M00001, complete in this genome):
1. alpha-D-Glucose => alpha-D-Glucose 6-phosphate. ATP + alpha-D-Glucose <=> ADP + alpha-D-Glucose 6-phosphate (R01786, EC 2.7.1.2). Catalysed by glucokinase: Ftrac_3085. Alternatively: Polyphosphate + alpha-D-Glucose <=> Polyphosphate + alpha-D-Glucose 6-phosphate (R02189, EC 2.7.1.63). Catalysed by polyphosphate glucokinase: Ftrac_3268.
2. alpha-D-Glucose 6-phosphate <=> D-Fructose 6-phosphate (R13199, EC 5.3.1.9). Catalysed by glucose-6-phosphate isomerase: Ftrac_1078; glucose/mannose-6-phosphate isomerase: Ftrac_0794.
3. D-Fructose 6-phosphate => D-Fructose 1,6-bisphosphate. ATP + D-Fructose 6-phosphate <=> ADP + D-Fructose 1,6-bisphosphate (R00756, EC 2.7.1.11). Catalysed by 6-phosphofructokinase 1: Ftrac_0899, Ftrac_3083.
4. D-Fructose 1,6-bisphosphate <=> Glycerone phosphate + D-Glyceraldehyde 3-phosphate (R01068, EC 4.1.2.13). Catalysed by fructose-bisphosphate aldolase, class II: Ftrac_0728; fructose-bisphosphate aldolase, class I: Ftrac_2063.
5. Glycerone phosphate <=> D-Glyceraldehyde 3-phosphate. D-Glyceraldehyde 3-phosphate <=> Glycerone phosphate (R01015, EC 5.3.1.1). Catalysed by triosephosphate isomerase (TIM): Ftrac_2600.
6. D-Glyceraldehyde 3-phosphate <=> 3-Phospho-D-glyceroyl phosphate. D-Glyceraldehyde 3-phosphate + Orthophosphate + NAD+ <=> 3-Phospho-D-glyceroyl phosphate + NADH + H+ (R01061, EC 1.2.1.12, 1.2.1.59). Catalysed by glyceraldehyde 3-phosphate dehydrogenase (phosphorylating): Ftrac_0064; glyceraldehyde-3-phosphate dehydrogenase (NAD(P)+) (phosphorylating): Ftrac_2076. Alternatively: D-Glyceraldehyde 3-phosphate + Orthophosphate + NADP+ <=> 3-Phospho-D-glyceroyl phosphate + NADPH + H+ (R01063, EC 1.2.1.59). Catalysed by glyceraldehyde-3-phosphate dehydrogenase (NAD(P)+) (phosphorylating): Ftrac_2076.
7. 3-Phospho-D-glyceroyl phosphate <=> 3-Phospho-D-glycerate. ATP + 3-Phospho-D-glycerate <=> ADP + 3-Phospho-D-glyceroyl phosphate (R01512, EC 2.7.2.3). Catalysed by phosphoglycerate kinase: Ftrac_3524.
8. 3-Phospho-D-glycerate <=> 2-Phospho-D-glycerate. 2-Phospho-D-glycerate <=> 3-Phospho-D-glycerate (R01518, EC 5.4.2.12). Catalysed by 2,3-bisphosphoglycerate-independent phosphoglycerate mutase: Ftrac_2141.
9. 2-Phospho-D-glycerate <=> Phosphoenolpyruvate. 2-Phospho-D-glycerate <=> Phosphoenolpyruvate + H2O (R00658, EC 4.2.1.11). Catalysed by enolase 1/2/3: Ftrac_3061.
10. Phosphoenolpyruvate => Pyruvate. ATP + Pyruvate <=> ADP + Phosphoenolpyruvate (R00200, EC 2.7.1.40). Catalysed by pyruvate kinase: Ftrac_1175.

Citrate cycle (TCA cycle, Krebs cycle) (module M00009, complete in this genome):
1. Acetyl-CoA + Oxaloacetate <=> Citrate. Citrate + CoA <=> Acetyl-CoA + H2O + Oxaloacetate (R00351, EC 2.3.3.1). Catalysed by citrate synthase: Ftrac_0875.
2. Citrate => Isocitrate. Citrate <=> cis-Aconitate + H2O (R01325, EC 4.2.1.3). Catalysed by aconitate hydratase: Ftrac_3767. Then: Isocitrate <=> cis-Aconitate + H2O (R01900, EC 4.2.1.3). Catalysed by aconitate hydratase: Ftrac_3767. Alternatively: Citrate <=> Isocitrate (R01324, EC 4.2.1.3). Catalysed by aconitate hydratase: Ftrac_3767.
3. Isocitrate => 2-Oxoglutarate. Isocitrate + NADP+ <=> Oxalosuccinate + NADPH + H+ (R01899, EC 1.1.1.42). Catalysed by isocitrate dehydrogenase: Ftrac_1656, Ftrac_3556. Then: Oxalosuccinate <=> 2-Oxoglutarate + CO2 (R00268, EC 1.1.1.42). Catalysed by isocitrate dehydrogenase: Ftrac_1656, Ftrac_3556. Alternatively: Isocitrate + NADP+ <=> 2-Oxoglutarate + CO2 + NADPH + H+ (R00267, EC 1.1.1.42). Catalysed by isocitrate dehydrogenase: Ftrac_1656, Ftrac_3556.
4. 2-Oxoglutarate + Enzyme N6-(lipoyl)lysine => [Dihydrolipoyllysine-residue succinyltransferase] S-succinyldihydrolipoyllysine. 2-Oxoglutarate + Thiamin diphosphate <=> 3-Carboxy-1-hydroxypropyl-ThPP + CO2 (R00621, EC 1.2.4.2). Catalysed by 2-oxoglutarate dehydrogenase E1 component: Ftrac_1731. Then: 3-Carboxy-1-hydroxypropyl-ThPP + Enzyme N6-(lipoyl)lysine <=> [Dihydrolipoyllysine-residue succinyltransferase] S-succinyldihydrolipoyllysine + Thiamin diphosphate (R03316, EC 1.2.4.2). Catalysed by 2-oxoglutarate dehydrogenase E1 component: Ftrac_1731. Alternatively: 2-Oxoglutarate + Enzyme N6-(lipoyl)lysine <=> [Dihydrolipoyllysine-residue succinyltransferase] S-succinyldihydrolipoyllysine + CO2 (R01700, EC 1.2.4.2). Catalysed by 2-oxoglutarate dehydrogenase E1 component: Ftrac_1731.
5. [Dihydrolipoyllysine-residue succinyltransferase] S-succinyldihydrolipoyllysine => Succinyl-CoA + Enzyme N6-(dihydrolipoyl)lysine. Succinyl-CoA + Enzyme N6-(dihydrolipoyl)lysine <=> CoA + [Dihydrolipoyllysine-residue succinyltransferase] S-succinyldihydrolipoyllysine (R02570, EC 2.3.1.61). Catalysed by 2-oxoglutarate dehydrogenase E2 component (dihydrolipoamide succinyltransferase): Ftrac_0524, Ftrac_1732.
6. Enzyme N6-(dihydrolipoyl)lysine => Enzyme N6-(lipoyl)lysine. Enzyme N6-(dihydrolipoyl)lysine + NAD+ <=> Enzyme N6-(lipoyl)lysine + NADH + H+ (R07618, EC 1.8.1.4). Catalysed by dihydrolipoyl dehydrogenase: Ftrac_0194, Ftrac_1733, Ftrac_3319.
7. Succinyl-CoA <=> Succinate. ATP + Succinate + CoA <=> ADP + Orthophosphate + Succinyl-CoA (R00405, EC 6.2.1.5). Catalysed by succinyl-CoA synthetase alpha subunit: Ftrac_1148; succinyl-CoA synthetase beta subunit: Ftrac_0713.
8. Succinate <=> Fumarate. Quinone + Succinate <=> Hydroquinone + Fumarate (R02164, EC 1.3.5.1). Catalysed by succinate dehydrogenase flavoprotein subunit: Ftrac_3250; succinate dehydrogenase iron-sulfur subunit: Ftrac_3251; succinate dehydrogenase cytochrome b subunit: Ftrac_3249.
9. Fumarate <=> (S)-Malate. (S)-Malate <=> Fumarate + H2O (R01082, EC 4.2.1.2). Catalysed by fumarate hydratase, class II: Ftrac_2419.
10. (S)-Malate <=> Oxaloacetate. (S)-Malate + NAD+ <=> Oxaloacetate + NADH + H+ (R00342, EC 1.1.1.37). Catalysed by malate dehydrogenase: Ftrac_0965.

Pentose phosphate pathway, non-oxidative phase, fructose-6P => ribose-5P (module M00007, complete in this genome):
1. D-Fructose 6-phosphate + D-Glyceraldehyde 3-phosphate <=> D-Erythrose 4-phosphate + D-Xylulose 5-phosphate (R01067, EC 2.2.1.1). Catalysed by transketolase: Ftrac_0981, Ftrac_0983.
2. D-Erythrose 4-phosphate + D-Fructose 6-phosphate <=> Sedoheptulose 7-phosphate + D-Glyceraldehyde 3-phosphate. Sedoheptulose 7-phosphate + D-Glyceraldehyde 3-phosphate <=> D-Erythrose 4-phosphate + D-Fructose 6-phosphate (R08575, EC 2.2.1.2). Catalysed by transaldolase: Ftrac_1407.
3. Sedoheptulose 7-phosphate + D-Glyceraldehyde 3-phosphate <=> D-Ribose 5-phosphate + D-Xylulose 5-phosphate (R01641, EC 2.2.1.1). Catalysed by transketolase: Ftrac_0981, Ftrac_0983.
4. D-Xylulose 5-phosphate <=> D-Ribulose 5-phosphate. D-Ribulose 5-phosphate <=> D-Xylulose 5-phosphate (R01529, EC 5.1.3.1). Catalysed by ribulose-phosphate 3-epimerase: Ftrac_0486.
5. D-Ribulose 5-phosphate <=> D-Ribose 5-phosphate. D-Ribose 5-phosphate <=> D-Ribulose 5-phosphate (R01056, EC 5.3.1.6). Catalysed by ribose 5-phosphate isomerase B: Ftrac_2617.

Glyoxylate cycle (module M00012, complete in this genome):
1. Acetyl-CoA + Oxaloacetate <=> Citrate. Reaction R00351 (Ftrac_0875), as in step 1 of module M00009.
2. Citrate => cis-Aconitate. Reaction R01325 (Ftrac_3767), as in step 2 of module M00009.
3. cis-Aconitate => Isocitrate. Reaction R01900 (Ftrac_3767), as in step 2 of module M00009.
4. Isocitrate => Glyoxylate. Isocitrate <=> Succinate + Glyoxylate (R00479, EC 4.1.3.1). Catalysed by isocitrate/methylisocitrate lyase: Ftrac_3651.
5. Acetyl-CoA + Glyoxylate <=> (S)-Malate. (S)-Malate + CoA <=> Acetyl-CoA + H2O + Glyoxylate (R00472, EC 2.3.3.9). Catalysed by malate synthase: Ftrac_3652.
6. (S)-Malate <=> Oxaloacetate. Reaction R00342 (Ftrac_0965), as in step 10 of module M00009.

Glycine cleavage system (module M00621, complete in this genome):
1. Glycine + Lipoylprotein <=> [Protein]-S8-aminomethyldihydrolipoyllysine + CO2 (R03425, EC 1.4.4.2). Catalysed by glycine cleavage system P protein (glycine dehydrogenase): Ftrac_1997.
2. [Protein]-S8-aminomethyldihydrolipoyllysine + Tetrahydrofolate <=> Dihydrolipoylprotein + 5,10-Methylenetetrahydrofolate + Ammonia (R04125, EC 2.1.2.10). Catalysed by glycine cleavage system T protein (aminomethyltransferase): Ftrac_1622.
3. Dihydrolipoylprotein => Lipoylprotein. Dihydrolipoylprotein + NAD+ <=> Lipoylprotein + NADH + H+ (R03815, EC 1.8.1.4). Catalysed by dihydrolipoyl dehydrogenase: Ftrac_0194, Ftrac_1733, Ftrac_3319.
4. From the substrate of step 2: Glycine + Tetrahydrofolate => Ammonia + 5,10-Methylenetetrahydrofolate. Glycine + Tetrahydrofolate + NAD+ <=> 5,10-Methylenetetrahydrofolate + Ammonia + CO2 + NADH + H+ (R01221, EC 1.4.1.27). Catalysed by glycine cleavage system P protein (glycine dehydrogenase): Ftrac_1997; dihydrolipoyl dehydrogenase: Ftrac_0194, Ftrac_1733, Ftrac_3319; glycine cleavage system T protein (aminomethyltransferase): Ftrac_1622; glycine cleavage system H protein: Ftrac_3338.

Reductive pentose phosphate cycle (Calvin cycle) (module M00165, partly present):
1. CO2 + D-Ribulose 1,5-bisphosphate => 3-Phospho-D-glycerate. Reaction R00024. No gene is listed for this step.
2. 3-Phospho-D-glycerate <=> 3-Phospho-D-glyceroyl phosphate. Reaction R01512 (Ftrac_3524), as in step 7 of module M00001.
3. 3-Phospho-D-glyceroyl phosphate <=> D-Glyceraldehyde 3-phosphate. Reaction R01061 (Ftrac_0064, Ftrac_2076), as in step 6 of module M00001. Alternatively: Reaction R01063 (Ftrac_2076), as in step 6 of module M00001.
4. D-Glyceraldehyde 3-phosphate <=> Glycerone phosphate. Reaction R01015 (Ftrac_2600), as in step 5 of module M00001.
5. D-Glyceraldehyde 3-phosphate + Glycerone phosphate <=> D-Fructose 1,6-bisphosphate. Reaction R01068 (Ftrac_0728, Ftrac_2063), as in step 4 of module M00001.
6. D-Fructose 1,6-bisphosphate => D-Fructose 6-phosphate. D-Fructose 1,6-bisphosphate + H2O <=> D-Fructose 6-phosphate + Orthophosphate (R00762, EC 3.1.3.11). Catalysed by fructose-1,6-bisphosphatase I: Ftrac_2848.
7. D-Fructose 6-phosphate + D-Glyceraldehyde 3-phosphate <=> D-Erythrose 4-phosphate + D-Xylulose 5-phosphate. Reaction R01067 (Ftrac_0981, Ftrac_0983), as in step 1 of module M00007.
8. D-Erythrose 4-phosphate + Glycerone phosphate => Sedoheptulose 1,7-bisphosphate. Sedoheptulose 1,7-bisphosphate <=> Glycerone phosphate + D-Erythrose 4-phosphate (R01829, EC 4.1.2.13). Catalysed by fructose-bisphosphate aldolase, class II: Ftrac_0728; fructose-bisphosphate aldolase, class I: Ftrac_2063.
9. From the product of step 7: D-Erythrose 4-phosphate + D-Fructose 6-phosphate <=> Sedoheptulose 7-phosphate + D-Glyceraldehyde 3-phosphate. Reaction R08575 (Ftrac_1407), as in step 2 of module M00007.
10. From the product of step 8: Sedoheptulose 1,7-bisphosphate => Sedoheptulose 7-phosphate. Reaction R01845. No gene is listed for this step.
11. Sedoheptulose 7-phosphate + D-Glyceraldehyde 3-phosphate <=> D-Ribose 5-phosphate + D-Xylulose 5-phosphate. Reaction R01641 (Ftrac_0981, Ftrac_0983), as in step 3 of module M00007.
12. D-Ribose 5-phosphate <=> D-Ribulose 5-phosphate. Reaction R01056 (Ftrac_2617), as in step 5 of module M00007.
13. From the product of step 11: D-Xylulose 5-phosphate <=> D-Ribulose 5-phosphate. Reaction R01529 (Ftrac_0486), as in step 4 of module M00007.
14. D-Ribulose 5-phosphate => D-Ribulose 1,5-bisphosphate. Reaction R01523. No gene is listed for this step.

Propanoyl-CoA metabolism, propanoyl-CoA => succinyl-CoA (module M00741, partly present):
1. Propanoyl-CoA => (S)-Methylmalonyl-CoA. ATP + Propanoyl-CoA + HCO3- <=> ADP + Orthophosphate + (S)-Methylmalonyl-CoA (R01859, EC 6.4.1.3). Catalysed by propionyl-CoA carboxylase beta subunit: Ftrac_3157.
2. (S)-Methylmalonyl-CoA => (R)-Methylmalonyl-CoA. (R)-Methylmalonyl-CoA <=> (S)-Methylmalonyl-CoA (R02765, EC 5.1.99.1). Catalysed by methylmalonyl-CoA/ethylmalonyl-CoA epimerase: Ftrac_1575.
3. (R)-Methylmalonyl-CoA <=> Succinyl-CoA (R00833, EC 5.4.99.2). Catalysed by methylmalonyl-CoA mutase: Ftrac_3799, Ftrac_3800.

Serine biosynthesis, glycerate-3P => serine (module M00020, partly present):
1. 3-Phospho-D-glycerate => 3-Phosphonooxypyruvate. 3-Phospho-D-glycerate + NAD+ <=> 3-Phosphonooxypyruvate + NADH + H+ (R01513, EC 1.1.1.95). Catalysed by D-3-phosphoglycerate dehydrogenase / 2-oxoglutarate reductase: Ftrac_0702, Ftrac_3193.
2. 3-Phosphonooxypyruvate => O-Phospho-L-serine. O-Phospho-L-serine + 2-Oxoglutarate <=> 3-Phosphonooxypyruvate + L-Glutamate (R04173, EC 2.6.1.52). Catalysed by phosphoserine aminotransferase: Ftrac_1082, Ftrac_3722.
3. O-Phospho-L-serine => L-Serine. Reaction R00582. No gene is listed for this step.

C4-dicarboxylic acid cycle, phosphoenolpyruvate carboxykinase type (module M00170, partly present):
1. Phosphoenolpyruvate => Oxaloacetate. Orthophosphate + Oxaloacetate <=> H2O + Phosphoenolpyruvate + CO2 (R00345, EC 4.1.1.31). Catalysed by phosphoenolpyruvate carboxylase: Ftrac_3278.
2. Oxaloacetate <=> L-Aspartate. Reaction R00355. No gene is listed for this step.
3. L-Aspartate <=> Oxaloacetate. Reaction R00355. No gene is listed for this step.
4. Oxaloacetate => Phosphoenolpyruvate. ATP + Oxaloacetate <=> ADP + Phosphoenolpyruvate + CO2 (R00341, EC 4.1.1.49). Catalysed by phosphoenolpyruvate carboxykinase (ATP): Ftrac_0195.

Further reactions:
* Acetyl-CoA => Malonyl-CoA. ATP + Acetyl-CoA + HCO3- <=> ADP + Orthophosphate + Malonyl-CoA (R00742, EC 6.4.1.2). Catalysed by acetyl-CoA carboxylase, biotin carboxylase subunit: Ftrac_3202; acetyl-CoA carboxylase carboxyl transferase subunit alpha: Ftrac_0182; acetyl-CoA carboxylase carboxyl transferase subunit beta: Ftrac_1693; acetyl-CoA carboxylase biotin carboxyl carrier protein: Ftrac_3201.
* Crotonoyl-CoA <=> (S)-3-Hydroxybutanoyl-CoA. (S)-3-Hydroxybutanoyl-CoA <=> Crotonoyl-CoA + H2O (R03026, EC 4.2.1.150). Catalysed by short-chain-enoyl-CoA hydratase: Ftrac_3324.
* (S)-3-Hydroxybutanoyl-CoA <=> Acetoacetyl-CoA. (S)-3-Hydroxybutanoyl-CoA + NAD+ <=> Acetoacetyl-CoA + NADH + H+ (R01975, EC 1.1.1.35). Catalysed by 3-hydroxyacyl-CoA dehydrogenase: Ftrac_1686.
* Acetoacetyl-CoA <=> Acetyl-CoA. 2 Acetyl-CoA <=> CoA + Acetoacetyl-CoA (R00238, EC 2.3.1.9). Catalysed by acetyl-CoA C-acetyltransferase: Ftrac_1202, Ftrac_2310.
* (2S)-Ethylmalonyl-CoA <=> (2R)-Ethylmalonyl-CoA (R09979, EC 5.1.99.1). Catalysed by methylmalonyl-CoA/ethylmalonyl-CoA epimerase: Ftrac_1575.
* Pyruvate => Oxaloacetate. ATP + Pyruvate + HCO3- <=> ADP + Orthophosphate + Oxaloacetate (R00344, EC 6.4.1.1). Catalysed by pyruvate carboxylase: Ftrac_1004.
* Glycine => L-Serine. 5,10-Methylenetetrahydrofolate + Glycine + H2O <=> Tetrahydrofolate + L-Serine (R00945, EC 2.1.2.1). Catalysed by glycine hydroxymethyltransferase: Ftrac_3134.
* Coenzyme M 7-mercaptoheptanoylthreonine-phosphate heterodisulfide => Coenzyme B + Coenzyme M. Coenzyme M 7-mercaptoheptanoylthreonine-phosphate heterodisulfide + Dihydromethanophenazine <=> Coenzyme B + Coenzyme M + Methanophenazine (R04540, EC 1.8.98.1). Catalysed by heterodisulfide reductase subunit D: Ftrac_2753.
* Acetate => Acetyl-CoA. ATP + Acetate + CoA <=> AMP + Diphosphate + Acetyl-CoA (R00235, EC 6.2.1.1). Catalysed by acetyl-CoA synthetase: Ftrac_1923.
* Formate + Tetrahydrofolate => 10-Formyltetrahydrofolate. Tetrahydrofolate + Formate + ATP <=> ADP + Orthophosphate + 10-Formyltetrahydrofolate (R00943, EC 6.3.4.3). Catalysed by formate--tetrahydrofolate ligase: Ftrac_2297.
* 10-Formyltetrahydrofolate => 5,10-Methenyltetrahydrofolate. 5,10-Methenyltetrahydrofolate + H2O <=> 10-Formyltetrahydrofolate + H+ (R01655, EC 3.5.4.9). Catalysed by methylenetetrahydrofolate dehydrogenase (NADP+) / methenyltetrahydrofolate cyclohydrolase: 5 (Ftrac_2876).
* 5,10-Methenyltetrahydrofolate => 5,10-Methylenetetrahydrofolate. 5,10-Methylenetetrahydrofolate + NADP+ <=> 5,10-Methenyltetrahydrofolate + NADPH (R01220, EC 1.5.1.5). Catalysed by methylenetetrahydrofolate dehydrogenase (NADP+) / methenyltetrahydrofolate cyclohydrolase: 5.
* 5,10-Methylenetetrahydrofolate => 5-Methyltetrahydrofolate. 5-Methyltetrahydrofolate + NAD+ <=> 5,10-Methylenetetrahydrofolate + NADH + H+ (R07168, EC 1.5.1.54). Catalysed by methylenetetrahydrofolate reductase (NADH): Ftrac_3624.
* Propanoyl-CoA => Propenoyl-CoA. Propanoyl-CoA + Oxygen <=> Propenoyl-CoA + Hydrogen peroxide (R12356, EC 1.3.3.6). Catalysed by acyl-CoA oxidase: Ftrac_1371.
* (S)-Malate <=> Pyruvate + CO2. (S)-Malate + NADP+ <=> Pyruvate + CO2 + NADPH + H+ (R00216, EC 1.1.1.40). Catalysed by malate dehydrogenase (oxaloacetate-decarboxylating)(NADP+): Ftrac_3335.
* L-Serine => O-Acetyl-L-serine. L-Serine + Acetyl-CoA <=> O-Acetyl-L-serine + CoA (R00586, EC 2.3.1.30). Catalysed by serine O-acetyltransferase: Ftrac_0044.
* D-Ribose 5-phosphate <=> 5-Phospho-alpha-D-ribose 1-diphosphate. ATP + D-Ribose 5-phosphate <=> AMP + 5-Phospho-alpha-D-ribose 1-diphosphate (R01049, EC 2.7.6.1). Catalysed by ribose-phosphate pyrophosphokinase: Ftrac_0551, Ftrac_2070, Ftrac_2682.
* 2-Oxoglutarate <=> L-Glutamate. L-Glutamate + NADP+ + H2O <=> 2-Oxoglutarate + Ammonia + NADPH + H+ (R00248, EC 1.4.1.3). Catalysed by glutamate dehydrogenase (NAD(P)+): Ftrac_2236, Ftrac_2764.
* Pyruvate => Acetyl-CoA. Pyruvate + CoA + NAD+ <=> Acetyl-CoA + CO2 + NADH + H+ (R00209, EC 1.2.1.104). Catalysed by pyruvate dehydrogenase E1 component subunit alpha: Ftrac_2510; pyruvate dehydrogenase E1 component subunit beta: Ftrac_0884; dihydrolipoyl dehydrogenase: Ftrac_0194, Ftrac_1733, Ftrac_3319; pyruvate dehydrogenase E2 component (dihydrolipoyllysine-residue acetyltransferase): Ftrac_0743.
* Butanoyl-CoA => Crotonoyl-CoA. Butanoyl-CoA + FAD <=> FADH2 + Crotonoyl-CoA (R01175, EC 1.3.3.6). Catalysed by acyl-CoA oxidase: Ftrac_1371.
* (S)-3-Hydroxybutanoyl-CoA <=> Acetoacetyl-CoA. (S)-3-Hydroxybutanoyl-CoA + NADP+ <=> Acetoacetyl-CoA + NADPH + H+ (R01976, EC 1.1.1.157). Catalysed by 3-hydroxybutyryl-CoA dehydrogenase: Ftrac_0559, Ftrac_2235, Ftrac_2391.
* 2-Oxoglutarate => Succinyl-CoA. 2-Oxoglutarate + CoA + NAD+ <=> Succinyl-CoA + CO2 + NADH + H+ (R08549, EC 1.2.1.105). Catalysed by 2-oxoglutarate dehydrogenase E1 component: Ftrac_1731; dihydrolipoyl dehydrogenase: Ftrac_0194, Ftrac_1733, Ftrac_3319; 2-oxoglutarate dehydrogenase E2 component (dihydrolipoamide succinyltransferase): Ftrac_0524, Ftrac_1732.
* alpha-D-Glucose 6-phosphate <=> beta-D-Fructose 6-phosphate (R02740, EC 5.3.1.9). Catalysed by glucose-6-phosphate isomerase: Ftrac_1078; glucose/mannose-6-phosphate isomerase: Ftrac_0794.
* L-Serine => Ammonia + Pyruvate. L-Serine <=> Pyruvate + Ammonia (R00220, EC 4.3.1.17, 4.3.1.19). Catalysed by L-serine dehydratase: Ftrac_1031, Ftrac_1933; threonine dehydratase: Ftrac_1635, Ftrac_2397.
* D-Glucono-1,5-lactone => D-Gluconic acid. D-Glucono-1,5-lactone + H2O <=> D-Gluconic acid (R01519, EC 3.1.1.17). Catalysed by gluconolactonase: Ftrac_2514.

Modules complete in this genome:
* Citrate cycle, first carbon oxidation, oxaloacetate => 2-oxoglutarate (M00010)
* Citrate cycle, second carbon oxidation, 2-oxoglutarate => oxaloacetate (M00011)
* Glyoxylate cycle (M00012)
* Glycolysis, core module involving three-carbon compounds (M00002)
* PRPP biosynthesis, ribose-5P => PRPP (M00005)
* Glycolysis (Embden-Meyerhof pathway), glucose => pyruvate (M00001)
* Pentose phosphate pathway, non-oxidative phase, fructose-6P => ribose-5P (M00007)
* Citrate cycle (TCA cycle, Krebs cycle) (M00009)
* Glycine cleavage system (M00621)
* CAM (Crassulacean acid metabolism), dark (M00168)
* Pyruvate oxidation, pyruvate => acetyl-CoA (M00307)
